Carbon fixation in photosynthetic organisms in Aquifex aeolicus (strain VF5)
Subsystem of Path2Models BMID000000141549, a genome-scale metabolic model of Aquifex aeolicus (strain VF5). It holds 17 reactions and 25 genes.
The model assigns no subsystems; reactions are grouped by the KEGG pathway of their KEGG reaction, so a group may be only a fragment of its pathway. Arrows are two-way because the pipeline did not curate directions.

1. D-fructose-1,6-bisphosphate D-glyceraldehyde-3-phosphate-lyase (glycerone-phosphate-forming) (MNXR2184_i), EC 4.1.2.13
   D-fructofuranose 1,6-bisphosphate(4-) <=> D-glyceraldehyde 3-phosphate + glycerone phosphate  (intracellular)
   Genes: aq_1390 or aq_1554 or aq_1790 or MetaCyc_GJBH_1001_MONOMER or MetaCyc_GJBH_1113_MONOMER
   KEGG R01068, R01070

2. D-glyceraldehyde-3-phosphate:NAD+ oxidoreductase (phosphorylating) (MNXR2549_i), EC 1.2.1.12, 1.2.1.13, 1.2.1.59
   H(+) + NADH(2-) + 3-phosphonato-D-glyceroyl phosphate(4-) <=> D-glyceraldehyde 3-phosphate + NAD(+) + phosphate  (intracellular)
   Genes: aq_1065 or MetaCyc_GJBH_759_MONOMER
   KEGG R01061

3. D-glyceraldehyde-3-phosphate aldose-ketose-isomerase (MNXR5115_i), EC 5.3.1.1
   glycerone phosphate <=> D-glyceraldehyde 3-phosphate  (intracellular)
   Genes: aq_360 or MetaCyc_GJBH_265_MONOMER
   KEGG R01015

4. Sedoheptulose-7-phosphate:D-glyceraldehyde-3-phosphate glycolaldehyde transferase (MNXR56324_i), EC 2.2.1.1
   sedoheptulose 7-phosphate(2-) + D-glyceraldehyde 3-phosphate <=> D-xylulose 5-phosphate(2-) + D-ribose 5-phosphate  (intracellular)
   Genes: aq_1765 or MetaCyc_GJBH_1262_MONOMER
   KEGG R01641

5. D-ribose-5-phosphate aldose-ketose-isomerase (MNXR55894_i), EC 5.3.1.20, 5.3.1.6
   D-ribulose 5-phosphate(2-) <=> D-ribose 5-phosphate  (intracellular)
   Genes: aq_1138 or MetaCyc_GJBH_810_MONOMER
   KEGG R01056

6. D-Ribulose-5-phosphate 3-epimerase (MNXR4653_i), EC 5.1.3.1
   D-xylulose 5-phosphate(2-) <=> D-ribulose 5-phosphate(2-)  (intracellular)
   Genes: aq_968 or MetaCyc_GJBH_694_MONOMER
   KEGG R01529

7. D-Fructose 6-phosphate:D-glyceraldehyde-3-phosphate glycolaldehyde transferase (MNXR35646_i), EC 2.2.1.1
   D-xylulose 5-phosphate(2-) + D-erythrose 4-phosphate(2-) <=> D-glyceraldehyde 3-phosphate + beta-D-fructofuranose 6-phosphate(2-)  (intracellular)
   Genes: aq_1765 or MetaCyc_GJBH_1262_MONOMER
   KEGG R01067, R01830

8. D-glyceraldehyde-3-phosphate:NADP+ oxidoreductase (phosphorylating) (MNXR2550_i), EC 1.2.1.13, 1.2.1.59
   H(+) + 3-phosphonato-D-glyceroyl phosphate(4-) + NADPH <=> NADP(+) + D-glyceraldehyde 3-phosphate + phosphate  (intracellular)
   Genes: aq_1065 or MetaCyc_GJBH_759_MONOMER
   KEGG R01063

9. (S)-malate:NADP+ oxidoreductase (MNXR3468_i), EC 1.1.1.299, 1.1.1.82
   H(+) + oxaloacetate + NADPH <=> NADP(+) + (S)-malate  (intracellular)
   Genes: aq_1665 or aq_1782 or MetaCyc_GJBH_1191_MONOMER or MetaCyc_GJBH_1276_MONOMER
   KEGG R00343

10. (S)-malate:NAD+ oxidoreductase (MNXR3464_i), EC 1.1.1.299, 1.1.1.37, 1.1.1.38
   H(+) + NADH(2-) + oxaloacetate <=> NAD(+) + (S)-malate  (intracellular)
   Genes: aq_1665 or aq_1782
   KEGG R00342

11. (S)-Malate:NADP+ oxidoreductase(oxaloacetate-decarboxylating) (MNXR3471_i), EC 1.1.1.38, 1.1.1.39, 1.1.1.40, 4.1.1.3
   CO(2) + pyruvate + NADPH <=> NADP(+) + (S)-malate  (intracellular)
   Genes: MetaCyc_GJBH_1191_MONOMER or MetaCyc_GJBH_1276_MONOMER
   KEGG R00216

12. (S)-malate:NAD+ oxidoreductase (decarboxylating) (MNXR3470_i), EC 1.1.1.38, 1.1.1.39, 1.1.1.40, 4.1.1.3
   NAD(+) + (S)-malate <=> NADH(2-) + CO(2) + pyruvate  (intracellular)
   Genes: MetaCyc_GJBH_1191_MONOMER or MetaCyc_GJBH_1276_MONOMER
   KEGG R00214

13. ATP:oxaloacetate carboxy-lyase (transphosphorylating;phosphoenolpyruvate-forming) (MNXR4383_i), EC 4.1.1.49
   CO(2) + ADP + phosphoenolpyruvate <=> ATP + oxaloacetate  (intracellular)
   KEGG R00341

14. L-Aspartate:2-oxoglutarate aminotransferase (MNXR32641_i), EC 2.6.1.1
   oxaloacetate + L-glutamate <=> 2-oxoglutarate + L-aspartate(1-)  (intracellular)
   Genes: aq_1969 or MetaCyc_GJBH_1411_MONOMER or MetaCyc_GJBH_206_MONOMER
   KEGG R00355

15. D-Fructose-1,6-bisphosphate 1-phosphohydrolase (MNXR39683_i), EC 3.1.3.11
   H2O + D-fructofuranose 1,6-bisphosphate(4-) <=> beta-D-fructofuranose 6-phosphate(2-) + phosphate  (intracellular)
   Genes: aq_1790 or aq_1708
   KEGG R00762, R04780

16. Sedoheptulose 1,7-bisphosphate D-glyceraldehyde-3-phosphate-lyase (MNXR2186_i), EC 4.1.2.-, 4.1.2.13
   D-erythrose 4-phosphate(2-) + glycerone phosphate <=> sedoheptulose 1,7-bisphosphate(4-)  (intracellular)
   Genes: aq_1390 or aq_1554 or aq_1790
   KEGG R01829

17. ATP:3-phospho-D-glycerate 1-phosphotransferase (MNXR4189_i), EC 2.7.2.3
   3-phosphonato-D-glyceroyl phosphate(4-) + ADP <=> 3-phospho-D-glycerate + ATP  (intracellular)
   Genes: aq_118 or MetaCyc_GJBH_94_MONOMER
   KEGG R01512